Generic genome-scale metabolic model of Homo sapiens (QuantitativeBiology/ai-hackathon-humangem): Omega-6 fatty acid metabolism
Organism: Homo sapiens
59 reactions and 38 genes.

1. linoleoyl-CoA,ferrocytochrome b5:oxygen oxidoreductase (6,7 cis-dehydrogenating), EC 1.14.19.3
   H+ + linoleoyl-CoA + NADPH + O2 -> gamma-linolenoyl-CoA + 2 H2O + NADP+  (cytosol)
   Genes: FADS2 or FADS1 or FADS3

2. very-long-chain 3-oxoacyl-CoA synthase (gamma-linolenoyl-CoA), EC 2.3.1.199
   gamma-linolenoyl-CoA + H+ + malonyl-CoA -> 3-oxo-dihomo-gamma-linolenoyl-CoA + CO2 + CoA  (cytosol)
   Genes: ELOVL5 or ELOVL1 or ELOVL4 or ELOVL3 or ELOVL7 or ELOVL6 or ELOVL2
   Evidence: PMID 10970790, 10970790

3. 3-oxo-dihomo-gamma-linolenoyl-CoA reduction
   3-oxo-dihomo-gamma-linolenoyl-CoA + H+ + NADPH -> 3(S)-hydroxy-dihomo-gamma-linolenoyl-CoA + NADP+  (cytosol)

4. 3(S)-hydroxy-dihomo-gamma... to trans-2-cis,cis,cis-8,11,14... conversion
   3(S)-hydroxy-dihomo-gamma-linolenoyl-CoA -> H2O + trans-2-cis,cis,cis-8,11,14-eicosatetraenoyl-CoA  (cytosol)

5. very-long-chain enoyl-CoA reductase, EC 1.3.1.93
   H+ + NADPH + trans-2-cis,cis,cis-8,11,14-eicosatetraenoyl-CoA -> dihomo-gamma-linolenoyl-CoA + NADP+  (cytosol)
   Genes: TECR or TECRL
   Evidence: PMID 10970790, 10970790

6. fatty acid desaturase (dihomo-gamma-linolenoyl-CoA), EC 1.14.19.-
   dihomo-gamma-linolenoyl-CoA + H+ + NADPH + O2 -> arachidonoyl-CoA + 2 H2O + NADP+  (cytosol)
   Genes: FADS2 or FADS1 or FADS3

7. very-long-chain 3-oxoacyl-CoA synthase (arachidonyl-CoA), EC 2.3.1.199
   arachidonoyl-CoA + H+ + malonyl-CoA -> 3-oxo-docosa-7,10,13,16-all-cis-tetraenoyl-CoA + CO2 + CoA  (cytosol)
   Genes: ELOVL5 or ELOVL1 or ELOVL4 or ELOVL3 or ELOVL7 or ELOVL6 or ELOVL2
   Evidence: PMID 10970790, 10970790

8. hydroxysteroid 17-beta dehydrogenase, EC 1.1.1.330
   3-oxo-docosa-7,10,13,16-all-cis-tetraenoyl-CoA + H+ + NADPH -> 3(S)-hydroxy-docosa-7,10,13,16-all-cis-tetraenoyl-CoA + NADP+  (cytosol)
   Genes: HSD17B12
   Evidence: PMID 10970790, 10970790

9. very-long-chain (3R)-3-hydroxyacyl-CoA dehydratase, EC 4.2.1.134
   3(S)-hydroxy-docosa-7,10,13,16-all-cis-tetraenoyl-CoA -> (2E,7Z,10Z,13Z,16Z)-docosapentaenoyl-CoA + H2O  (cytosol)
   Genes: HACD3 or HIGD2A or HACD1 or HACD4 or HACD2
   Evidence: PMID 10970790, 10970790

10. (2E,7Z,10Z,13Z,16Z)-docosapentaenoyl-CoA reduction
   (2E,7Z,10Z,13Z,16Z)-docosapentaenoyl-CoA + H+ + NADPH -> (7Z,10Z,13Z,16Z)-docosatetraenoyl-CoA + NADP+  (cytosol)

11. (7Z,10Z,13Z,16Z)-docosatetraenoyl-CoA hydroxylation
   (7Z,10Z,13Z,16Z)-docosatetraenoyl-CoA + H+ + NADPH + O2 -> (4Z,7Z,10Z,13Z,16Z)-docosapentaenoyl-CoA + 2 H2O + NADP+  (cytosol)

12. very-long-chain 3-oxoacyl-CoA synthase ((7Z,10Z,13Z,16Z)-docosatetraenoyl-CoA), EC 2.3.1.199
   (7Z,10Z,13Z,16Z)-docosatetraenoyl-CoA + H+ + malonyl-CoA -> 3-oxo-tetracosa-9,12,15,18-all-cis-tetraenoyl-CoA + CO2 + CoA  (cytosol)
   Genes: ELOVL5 or ELOVL1 or ELOVL4 or ELOVL3 or ELOVL7 or ELOVL6 or ELOVL2

13. hydroxysteroid 17-beta dehydrogenase, EC 1.1.1.330
   3-oxo-tetracosa-9,12,15,18-all-cis-tetraenoyl-CoA + H+ + NADPH -> 3(S)-hydroxy-tetracosa-12,15,18,21-all-cis-tetraenoyl-CoA + NADP+  (cytosol)
   Genes: HSD17B12
   Evidence: PMID 10970790, 10970790

14. very-long-chain (3R)-3-hydroxyacyl-CoA dehydratase, EC 4.2.1.134
   3(S)-hydroxy-tetracosa-12,15,18,21-all-cis-tetraenoyl-CoA -> 2-trans-9,12,15,18-all-cis-tetracosapentaenoyl-CoA + H2O  (cytosol)
   Genes: HACD3 or HIGD2A or HACD1 or HACD4 or HACD2
   Evidence: PMID 10970790, 10970790

15. very-long-chain enoyl-CoA reductase, EC 1.3.1.93
   2-trans-9,12,15,18-all-cis-tetracosapentaenoyl-CoA + H+ + NADPH -> (9Z,12Z,15Z,18Z)-tetracosatetraenoyl-CoA + NADP+  (cytosol)
   Genes: TECR or TECRL
   Evidence: PMID 10970790, 10970790, 10970790

16. (9Z,12Z,15Z,18Z)-tetracosatetraenoyl-CoA hydroxylation
   (9Z,12Z,15Z,18Z)-tetracosatetraenoyl-CoA + H+ + NADPH + O2 -> (6Z,9Z,12Z,15Z,18Z)-tetracosapentaenoyl-CoA + 2 H2O + NADP+  (cytosol)

17. very-long-chain 3-oxoacyl-CoA synthase (dihomo-gamma-linolenoyl-CoA), EC 2.3.1.199
   dihomo-gamma-linolenoyl-CoA + H+ + malonyl-CoA -> 3-oxo-docosa-cis,cis,cis-10,13,16-trienoyl-CoA + CO2 + CoA  (cytosol)
   Genes: ELOVL5 or ELOVL1 or ELOVL4 or ELOVL3 or ELOVL7 or ELOVL6 or ELOVL2
   Evidence: PMID 10970790, 10970790

18. hydroxysteroid 17-beta dehydrogenase, EC 1.1.1.330
   3-oxo-docosa-cis,cis,cis-10,13,16-trienoyl-CoA + H+ + NADPH -> 3(S)-hydroxy-10,13,16-all-cis-docosatrienoyl-CoA + NADP+  (cytosol)
   Genes: HSD17B12
   Evidence: PMID 10970790, 10970790

19. very-long-chain (3R)-3-hydroxyacyl-CoA dehydratase, EC 4.2.1.134
   3(S)-hydroxy-10,13,16-all-cis-docosatrienoyl-CoA -> H2O + trans,cis,cis,cis-2,10,13,16-docosatetraenoyl-CoA  (cytosol)
   Genes: HACD3 or HIGD2A or HACD1 or HACD4 or HACD2
   Evidence: PMID 10970790, 10970790

20. very-long-chain enoyl-CoA reductase, EC 1.3.1.93
   H+ + NADPH + trans,cis,cis,cis-2,10,13,16-docosatetraenoyl-CoA -> 10,13,16-docosatrienoyl-CoA + NADP+  (cytosol)
   Genes: TECR or TECRL
   Evidence: PMID 10970790, 10970790

21. acyl-CoA oxidase ((6Z,9Z,12Z,15Z,18Z)-tetracosapentaenoyl-CoA), EC 1.3.3.6
   (6Z,9Z,12Z,15Z,18Z)-tetracosapentaenoyl-CoA + FAD -> FADH2 + trans-2-all-cis-6,9,12,15,18-tetracosahexaenoyl-CoA  (peroxisome)
   Genes: ACOX3 or ACOX1
   Evidence: PMID 11734209, 11734209

22. enoyl-CoA hydratase (trans-2-all-cis-6,9,12,15,18-tetracosahexaenoyl-CoA), EC 4.2.1.17
   H2O + trans-2-all-cis-6,9,12,15,18-tetracosahexaenoyl-CoA -> 3(S)-hydroxy-tetracosa-6,9,12,15,18-all-cis-pentaenoyl-CoA  (peroxisome)
   Genes: HADHA and EHHADH and ECI1 and ECI2
   Evidence: PMID 11734209, 11734209

23. 3-hydroxyacyl-CoA dehydrogenase (3(S)-hydroxy-tetracosa...), EC 1.1.1.35, 1.1.1.211
   3(S)-hydroxy-tetracosa-6,9,12,15,18-all-cis-pentaenoyl-CoA + NAD+ -> 3-oxo-all-cis-6,9,12,15,18-tetracosapentaenoyl-CoA + H+ + NADH  (peroxisome)
   Genes: ACAA1 and EHHADH and HSD17B4
   Evidence: PMID 11734209, 11734209

24. (4Z,7Z,10Z,13Z,16Z)-docosapentaenoyl-CoA:acetyl-CoA C-acyltransferase, EC 2.3.1.16
   3-oxo-all-cis-6,9,12,15,18-tetracosapentaenoyl-CoA + CoA -> (4Z,7Z,10Z,13Z,16Z)-docosapentaenoyl-CoA + acetyl-CoA  (peroxisome)
   Genes: ACAA1 and MYO5B
   Evidence: PMID 11734209, 11734209

25. acetyl-CoA C-acyltransferase ((4Z,7Z,10Z)-hexadecatrienoyl-CoA), EC 2.3.1.16
   (4Z,7Z,10Z)-hexadecatrienoyl-CoA + acetyl-CoA <-> 3-oxo-(6Z,9Z,12Z)-octadecatrienoyl-CoA + CoA  (peroxisome)
   Genes: ACAA1 and MYO5B
   Evidence: PMID 10407780, 7775433

26. 3-hydroxyacyl-CoA dehydrogenase (3(S)-hydroxy-(6Z,9Z,12Z)-octadecatrienoyl-CoA), EC 1.1.1.35, 1.1.1.211
   3(S)-hydroxy-(6Z,9Z,12Z)-octadecatrienoyl-CoA + NAD+ <-> 3-oxo-(6Z,9Z,12Z)-octadecatrienoyl-CoA + H+ + NADH  (peroxisome)
   Genes: ACAA1 and EHHADH and HSD17B4
   Evidence: PMID 10407780, 7775433

27. very-long-chain 3-oxoacyl-CoA synthase (linoleoyl-CoA), EC 2.3.1.199
   H+ + linoleoyl-CoA + malonyl-CoA -> 3-oxoeicosa-cis,cis-11,14-dienoyl-CoA + CO2 + CoA  (cytosol)
   Genes: ELOVL5 or ELOVL1 or ELOVL4 or ELOVL3 or ELOVL7 or ELOVL6 or ELOVL2
   Evidence: PMID 10970790, 10970790

28. hydroxysteroid 17-beta dehydrogenase (3-oxoeicosa-cis,cis-11,14-dienoyl-CoA), EC 1.1.1.330
   3-oxoeicosa-cis,cis-11,14-dienoyl-CoA + H+ + NADPH -> (3S)-hydroxy-eicosa-cis,cis-11,14-dienoyl-CoA + NADP+  (cytosol)
   Genes: HSD17B12
   Evidence: PMID 10970790, 10970790

29. very-long-chain (3R)-3-hydroxyacyl-CoA dehydratase, EC 4.2.1.134
   (3S)-hydroxy-eicosa-cis,cis-11,14-dienoyl-CoA -> H2O + trans,cis,cis-2,11,14-eicosatrienoyl-CoA  (cytosol)
   Genes: HACD3 or HIGD2A or HACD1 or HACD4 or HACD2
   Evidence: PMID 10970790, 10970790

30. very-long-chain enoyl-CoA reductase (trans,cis,cis-2,11,14-eicosatrienoyl-CoA), EC 1.3.1.93
   H+ + NADPH + trans,cis,cis-2,11,14-eicosatrienoyl-CoA -> (11Z,14Z)-eicosadienoyl-CoA + NADP+  (cytosol)
   Genes: TECR or TECRL
   Evidence: PMID 10970790, 10970790

31. very-long-chain 3-oxoacyl-CoA synthase ((11Z,14Z)-eicosadienoyl-CoA), EC 2.3.1.199
   (11Z,14Z)-eicosadienoyl-CoA + H+ + malonyl-CoA -> 3-oxodocasa-cis,cis-13,16-dienoyl-CoA + CO2 + CoA  (cytosol)
   Genes: ELOVL5 or ELOVL1 or ELOVL4 or ELOVL3 or ELOVL7 or ELOVL6 or ELOVL2
   Evidence: PMID 10970790, 10970790

32. hydroxysteroid 17-beta dehydrogenase (3-oxodocasa-cis,cis-13,16-dienoyl-CoA), EC 1.1.1.330
   3-oxodocasa-cis,cis-13,16-dienoyl-CoA + H+ + NADPH -> (3S)-hydroxy-docasa-cis,cis-13,16-dienoyl-CoA + NADP+  (cytosol)
   Genes: HSD17B12
   Evidence: PMID 10970790, 10970790

33. very-long-chain (3R)-3-hydroxyacyl-CoA dehydratase, EC 4.2.1.134
   (3S)-hydroxy-docasa-cis,cis-13,16-dienoyl-CoA -> H2O + trans,cis,cis-2,13,16-docasatrienoyl-CoA  (cytosol)
   Genes: HACD3 or HIGD2A or HACD1 or HACD4 or HACD2
   Evidence: PMID 10970790, 10970790

34. very-long-chain enoyl-CoA reductase (trans,cis,cis-2,13,16-docasatrienoyl-CoA), EC 1.3.1.93
   H+ + NADPH + trans,cis,cis-2,13,16-docasatrienoyl-CoA -> (13Z,16Z)-docosadienoyl-CoA + NADP+  (cytosol)
   Genes: TECR or TECRL
   Evidence: PMID 10970790, 10970790

35. medium-chain acyl-CoA dehydrogenase (arachidonyl-CoA), EC 1.3.8.7, 1.3.8.8, 1.3.8.9, 1.3.99.-
   arachidonoyl-CoA + FAD -> 2-trans-cis,cis,cis,cis-4,8,11,14-eicosapentaenoyl-CoA + FADH2  (mitochondria)
   Genes: ACADVL or ACADL or ACADM or ACAD9
   Evidence: PMID 10407780, 7775433

36. enoyl-CoA delta isomerase, EC 5.3.3.8
   2-trans-cis,cis,cis,cis-4,8,11,14-eicosapentaenoyl-CoA -> trans-3-cis-5,8,11,14-eicosapentaenoyl-CoA  (mitochondria)
   Genes: ECI1 or ECI2
   Evidence: PMID 7775433, 10407780, 7775433, 10407780

37. 2,4-dienoyl-CoA reductase, EC 1.3.1.34
   2-trans-cis,cis,cis,cis-4,8,11,14-eicosapentaenoyl-CoA + H+ + NADPH -> NADP+ + trans-3-cis-8,11,14-eicosatetraenoyl-CoA  (mitochondria)
   Genes: DECR1
   Evidence: PMID 10407780, 7775433

38. Delta(3)-Delta(2)-enoyl-CoA isomerase (trans-3-cis-8,11,14-eicosatetraenoyl-CoA), EC 5.3.3.8, 5.3.3.-
   trans-3-cis-8,11,14-eicosatetraenoyl-CoA -> trans-2-cis,cis,cis-8,11,14-eicosatetraenoyl-CoA  (mitochondria)
   Genes: ECH1 or ECI1 or ECI2
   Evidence: PMID 10407780, 7775433

39. hydroxyacyl-CoA dehydrogenase trifunctional multienzyme complex, EC 4.2.1.17
   H2O + trans-2-cis,cis,cis-8,11,14-eicosatetraenoyl-CoA -> 3(S)-hydroxy-dihomo-gamma-linolenoyl-CoA  (mitochondria)
   Genes: HADHA
   Evidence: PMID 7775433, 10407780, 10970790, 10970790

40. 3-hydroxyacyl-CoA dehydrogenase (3(S)-hydroxy-dihomo-gamma-linolenoyl-CoA), EC 1.1.1.35, 1.1.1.211
   3(S)-hydroxy-dihomo-gamma-linolenoyl-CoA + NAD+ -> 3-oxo-dihomo-gamma-linolenoyl-CoA + H+ + NADH  (mitochondria)
   Genes: HSD17B10 and HADHA and HADH
   Evidence: PMID 7775433, 10407780, 10970790, 10970790

41. medium-chain acyl-CoA dehydrogenase (dihomo-gamma-linolenoyl-CoA), EC 1.3.8.7, 1.3.8.8, 1.3.8.9, 1.3.99.-
   dihomo-gamma-linolenoyl-CoA + FAD -> FADH2 + trans-2-cis,cis,cis-8,11,14-eicosatetraenoyl-CoA  (mitochondria)
   Genes: ACADVL or ACADL or ACADM or ACAD9

42. medium-chain acyl-CoA dehydrogenase (gamma-linolenoyl-CoA), EC 1.3.8.7, 1.3.8.8, 1.3.8.9, 1.3.99.-
   FAD + gamma-linolenoyl-CoA -> (2E,6Z,9Z,12Z)-octadecatetraenoyl-CoA + FADH2  (mitochondria)
   Genes: ACADVL or ACADL or ACADM or ACAD9
   Evidence: PMID 10407780, 7775433

43. hydroxyacyl-CoA dehydrogenase trifunctional multienzyme complex, EC 4.2.1.17
   (2E,6Z,9Z,12Z)-octadecatetraenoyl-CoA + H2O -> 3(S)-hydroxy-(6Z,9Z,12Z)-octadecatrienoyl-CoA  (mitochondria)
   Genes: HADHA
   Evidence: PMID 10407780, 7775433

44. 3-hydroxyacyl-CoA dehydrogenase (3(S)-hydroxy-(6Z,9Z,12Z)-octadecatrienoyl-CoA), EC 1.1.1.35, 1.1.1.211
   3(S)-hydroxy-(6Z,9Z,12Z)-octadecatrienoyl-CoA + NAD+ <-> 3-oxo-(6Z,9Z,12Z)-octadecatrienoyl-CoA + H+ + NADH  (mitochondria)
   Genes: HSD17B10 and HADHA and HADH
   Evidence: PMID 10407780, 7775433

45. acetyl-CoA C-acyltransferase ((4Z,7Z,10Z)-hexadecatrienoyl-CoA), EC 2.3.1.16, 1.1.1.211
   (4Z,7Z,10Z)-hexadecatrienoyl-CoA + acetyl-CoA <-> 3-oxo-(6Z,9Z,12Z)-octadecatrienoyl-CoA + CoA  (mitochondria)
   Genes: HADHA and HADHB and ACAA2
   Evidence: PMID 10407780, 7775433

46. medium-chain acyl-CoA dehydrogenase ((4Z,7Z,10Z)-hexadecatrienoyl-CoA), EC 1.3.8.7, 1.3.8.8, 1.3.8.9, 1.3.99.-
   (4Z,7Z,10Z)-hexadecatrienoyl-CoA + O2 -> (2E,4Z,7Z,10Z)-hexadecatetraenoyl-CoA + H2O2  (mitochondria)
   Genes: ACADVL or ACADL or ACADM or ACAD9
   Evidence: PMID 10407780, 7775433

47. 2,4-dienoyl-CoA reductase ((2E,4Z,7Z,10Z)-hexadecatetraenoyl-CoA), EC 1.3.1.34
   (2E,4Z,7Z,10Z)-hexadecatetraenoyl-CoA + H+ + NADPH <-> (3Z,7Z,10Z)-hexadecatrienoyl-CoA + NADP+  (mitochondria)
   Genes: DECR1
   Evidence: PMID 10407780, 7775433

48. Delta(3)-Delta(2)-enoyl-CoA isomerase ((3Z,7Z,10Z)-hexadecatrienoyl-CoA), EC 5.3.3.8
   (3Z,7Z,10Z)-hexadecatrienoyl-CoA -> trans,cis,cis-2,7,10-hexadecatrienoyl-CoA  (mitochondria)
   Genes: ECI1 or ECI2
   Evidence: PMID 10407780, 7775433

49. acyl-CoA oxidase (arachidonyl-CoA), EC 1.3.3.6
   arachidonoyl-CoA + FAD -> 2-trans-cis,cis,cis,cis-4,8,11,14-eicosapentaenoyl-CoA + FADH2  (peroxisome)
   Genes: ACOX3 or ACOX1
   Evidence: PMID 10407780, 7775433

50. Delta(3)-Delta(2)-enoyl-CoA isomerase, EC 5.3.3.8
   2-trans-cis,cis,cis,cis-4,8,11,14-eicosapentaenoyl-CoA -> trans-3-cis-5,8,11,14-eicosapentaenoyl-CoA  (peroxisome)
   Genes: HADHA and EHHADH and ECI1 and ECI2
   Evidence: PMID 7775433, 10407780, 7775433, 10407780

51. 2,4-dienoyl-CoA reductase, EC 1.3.1.34
   2-trans-cis,cis,cis,cis-4,8,11,14-eicosapentaenoyl-CoA + H+ + NADPH -> NADP+ + trans-3-cis-8,11,14-eicosatetraenoyl-CoA  (peroxisome)
   Genes: DECR2
   Evidence: PMID 10407780, 7775433

52. Delta(3)-Delta(2)-enoyl-CoA isomerase (trans-3-cis-8,11,14-eicosatetraenoyl-CoA), EC 5.3.3.8
   trans-3-cis-8,11,14-eicosatetraenoyl-CoA -> trans-2-cis,cis,cis-8,11,14-eicosatetraenoyl-CoA  (peroxisome)
   Genes: HADHA and EHHADH and ECI1 and ECI2
   Evidence: PMID 10407780, 7775433

53. enoyl-CoA hydratase (trans-2-cis,cis,cis-8,11,14-eicosatetraenoyl-CoA), EC 4.2.1.17
   H2O + trans-2-cis,cis,cis-8,11,14-eicosatetraenoyl-CoA -> 3(S)-hydroxy-dihomo-gamma-linolenoyl-CoA  (peroxisome)
   Genes: HADHA and EHHADH and ECI1 and ECI2
   Evidence: PMID 7775433, 10407780, 10970790, 10970790

54. 3-hydroxyacyl-CoA dehydrogenase (3(S)-hydroxy-dihomo-gamma-linolenoyl-CoA), EC 1.1.1.35, 1.1.1.211
   3(S)-hydroxy-dihomo-gamma-linolenoyl-CoA + NAD+ -> 3-oxo-dihomo-gamma-linolenoyl-CoA + H+ + NADH  (peroxisome)
   Genes: ACAA1 and EHHADH and HSD17B4
   Evidence: PMID 7775433, 10407780, 10970790, 10970790

55. acyl-CoA oxidase (gamma-linolenoyl-CoA), EC 1.3.3.6
   FAD + gamma-linolenoyl-CoA -> (2E,6Z,9Z,12Z)-octadecatetraenoyl-CoA + FADH2  (peroxisome)
   Genes: ACOX3 or ACOX1
   Evidence: PMID 10407780, 7775433

56. enoyl-CoA hydratase ((2E,6Z,9Z,12Z)-octadecatetraenoyl-CoA), EC 4.2.1.17
   (2E,6Z,9Z,12Z)-octadecatetraenoyl-CoA + H2O -> 3(S)-hydroxy-(6Z,9Z,12Z)-octadecatrienoyl-CoA  (peroxisome)
   Genes: HADHA and EHHADH and ECI1 and ECI2
   Evidence: PMID 10407780, 7775433

57. acyl-CoA oxidase ((4Z,7Z,10Z)-hexadecatrienoyl-CoA), EC 1.3.3.6
   (4Z,7Z,10Z)-hexadecatrienoyl-CoA + FAD -> (2E,4Z,7Z,10Z)-hexadecatetraenoyl-CoA + FADH2  (peroxisome)
   Genes: ACOX3 or ACOX1
   Evidence: PMID 10407780, 7775433

58. 2,4-dienoyl-CoA reductase ((2E,4Z,7Z,10Z)-hexadecatetraenoyl-CoA), EC 1.3.1.34
   (2E,4Z,7Z,10Z)-hexadecatetraenoyl-CoA + H+ + NADPH <-> (3Z,7Z,10Z)-hexadecatrienoyl-CoA + NADP+  (peroxisome)
   Genes: DECR2
   Evidence: PMID 10407780, 7775433

59. Delta(3)-Delta(2)-enoyl-CoA isomerase ((3Z,7Z,10Z)-hexadecatrienoyl-CoA), EC 5.3.3.8
   (3Z,7Z,10Z)-hexadecatrienoyl-CoA -> trans,cis,cis-2,7,10-hexadecatrienoyl-CoA  (peroxisome)
   Genes: HADHA and EHHADH and ECI1 and ECI2
   Evidence: PMID 10407780, 7775433